One subsystem of Path2Models BMID000000140810, a genome-scale metabolic model of Vibrio cholerae O1 str. 2010EL-1786: 7 reactions and 10 genes.
The model assigns no subsystems; reactions are grouped by the KEGG pathway of their KEGG reaction, so a group may be only a fragment of its pathway. Arrows are two-way because the pipeline did not curate directions.

1. L-Glutamine amidohydrolase, EC 1.4.1.13, 1.4.7.1, 3.5.1.2, 3.5.1.38, 4.3.3.6, 6.3.5.4, 6.3.5.5
   H2O + L-glutamine zwitterion <-> NH4(+) + L-glutamate  (intracellular)
   Genes: Vch1786_I2774 or Vch1786_I2240
   KEGG R00256

2. L-glutamate:NAD+ oxidoreductase (deaminating), EC 1.4.1.2, 1.4.1.3, 1.4.1.4
   H2O + NAD(+) + L-glutamate <-> H(+) + NADH(2-) + NH4(+) + 2-oxoglutarate  (intracellular)
   Genes: Vch1786_I0991 or Vch1786_I1862 or Vch1786_I1863 or Vch1786_I1865 or Vch1786_I1866
   KEGG R00243

3. L-Glutamate:NADP+ oxidoreductase (deaminating), EC 1.4.1.13, 1.4.1.2, 1.4.1.3, 1.4.1.4
   H2O + NADP(+) + L-glutamate <-> H(+) + NH4(+) + 2-oxoglutarate + NADPH  (intracellular)
   Genes: Vch1786_I0991 or Vch1786_I1862 or Vch1786_I1863 or Vch1786_I1865 or Vch1786_I1866
   KEGG R00248

4. D-Glutamine amidohydrolase, EC 3.5.1.2, 3.5.1.35, 3.5.1.38
   NH4(+) + D-glutamate <-> D-glutamine + H2O  (intracellular)
   Genes: Vch1786_I2774
   KEGG R01579

5. glutamate racemase, EC 5.1.1.3
   L-glutamate <-> D-glutamate  (intracellular)
   Genes: Vch1786_I2252
   KEGG R00260

6. UDP-N-acetylmuramoyl-L-alanine:D-glutamate ligase(ADP-forming), EC 6.3.2.9
   H(+) + ADP + phosphate + UDP-N-acetylmuramoyl-L-alanyl-D-glutamate(4-) <-> UDP-N-acetylmuramoyl-L-alaninate(3-) + ATP + D-glutamate  (intracellular)
   Genes: Vch1786_I1894
   KEGG R02783

7. UDP-N-acetylmuramate:L-alanine ligase (ADP-forming), EC 6.3.2.8
   H(+) + UDP-N-acetylmuramoyl-L-alaninate(3-) + ADP + phosphate <-> ATP + L-alanine zwitterion + UDP-N-acetyl-alpha-D-muramate  (intracellular)
   Genes: Vch1786_I1891
   KEGG R03193

Genes: Vch1786_I0991, Vch1786_I1862, Vch1786_I1863, Vch1786_I1865, Vch1786_I1866, Vch1786_I2774, Vch1786_I2240, Vch1786_I1891, Vch1786_I1894, Vch1786_I2252

Subsystem: D-Glutamine and D-glutamate metabolism